Alanine, aspartate and glutamate metabolism in Frankia alni (strain ACN14a)
Subsystem of Path2Models BMID000000141887, a genome-scale metabolic model of Frankia alni (strain ACN14a). It holds 32 reactions and 68 genes.
The model assigns no subsystems; reactions are grouped by the KEGG pathway of their KEGG reaction, so a group may be only a fragment of its pathway. Arrows are two-way because the pipeline did not curate directions.

- H2O + L-glutamine zwitterion + 5-phosphoribosyl diphosphate <=> diphosphate(3-) + 5-phosphonato-D-ribosylaminium(1-) + L-glutamate in the intracellular. 5-phosphoribosylamine:diphosphate phospho-alpha-D-ribosyltransferase (glutamate-amidating) (EC 2.4.2.14), encoded by FRAAL0128 or MetaCyc_GJ82_125_MONOMER.
- H2O + 2 ATP + L-glutamine zwitterion + bicarbonate <=> 2 H(+) + carbamoyl phosphate(2-) + 2 ADP + L-glutamate + phosphate in the intracellular. hydrogen-carbonate:L-glutamine amido-ligase (ADP-forming, carbamate-phosphorylating) (EC 6.3.5.5), encoded by FRAAL4683 or FRAAL4684 or FRAAL5234 or FRAAL5235 or MetaCyc_GJ82_4615_MONOMER or MetaCyc_GJ82_4616_MONOMER or MetaCyc_GJ82_5153_MONOMER or MetaCyc_GJ82_5154_MONOMER.
- H(+) + N-carbamoyl-L-aspartate(2-) + phosphate <=> carbamoyl phosphate(2-) + L-aspartate(1-) in the intracellular. carbamoyl-phosphate:L-aspartate carbamoyltransferase (EC 2.1.3.2), encoded by FRAAL5238 or MetaCyc_GJ82_5157_MONOMER.
- H(+) + IMP(2-) + L-aspartate(1-) + GTP <=> 2 H(+) + GDP(2-) + N(6)-(1,2-dicarboxylatoethyl)-AMP(4-) + phosphate in the intracellular. IMP:L-aspartate ligase (GDP-forming) (EC 6.3.4.4), encoded by FRAAL6660 or MetaCyc_GJ82_6557_MONOMER.
- AMP + fumarate(2-) <=> N(6)-(1,2-dicarboxylatoethyl)-AMP(4-) in the intracellular. N6-(1,2-dicarboxyethyl)AMP AMP-lyase (fumarate-forming) (EC 4.3.2.2), encoded by FRAAL6665 or MetaCyc_GJ82_6562_MONOMER.
- H2O + ATP + L-glutamine zwitterion + L-aspartate(1-) <=> H(+) + diphosphate(3-) + AMP + L-asparagine zwitterion + L-glutamate in the intracellular. L-aspartate:L-glutamine amido-ligase (AMP-forming) (EC 6.3.5.4), encoded by FRAAL4488 or FRAAL4922 or FRAAL5643 or FRAAL4964 or FRAAL4965 or MetaCyc_GJ82_4423_MONOMER or MetaCyc_GJ82_5552_MONOMER.
- H(+) + diphosphate(3-) + AMP + L-asparagine zwitterion <=> NH4(+) + ATP + L-aspartate(1-) in the intracellular. L-aspartate:ammonia ligase (AMP-forming) (EC 6.3.1.1, 6.3.5.4), encoded by FRAAL4488 or FRAAL4922 or FRAAL5643 or MetaCyc_GJ82_4423_MONOMER or MetaCyc_GJ82_5552_MONOMER.
- D-aspartate(1-) <=> L-aspartate(1-) in the intracellular. aspartate racemase (EC 5.1.1.13), encoded by FRAAL2547 or MetaCyc_GJ82_2507_MONOMER.
- H2O + dioxygen + L-aspartate(1-) <=> NH4(+) + hydrogen peroxide + oxaloacetate in the intracellular. L-Aspartic acid:oxygen oxidoreductase (deaminating) (EC 1.4.3.15, 1.4.3.16, 1.4.3.2), encoded by FRAAL6672.
- H2O + NAD(+) + L-glutamate <=> H(+) + NADH(2-) + NH4(+) + 2-oxoglutarate in the intracellular. L-glutamate:NAD+ oxidoreductase (deaminating) (EC 1.4.1.2, 1.4.1.3, 1.4.1.4), encoded by FRAAL0156 or FRAAL6693 or FRAAL4964 or FRAAL4965 or MetaCyc_GJ82_151_MONOMER.
- pyruvate + L-glutamate <=> 2-oxoglutarate + L-alanine zwitterion in the intracellular. L-Alanine:2-oxoglutarate aminotransferase (EC 2.6.1.2), encoded by FRAAL0078 or MetaCyc_GJ82_79_MONOMER.
- H(+) + 2-oxoglutarate + L-glutamine zwitterion + NADPH <=> NADP(+) + 2 L-glutamate in the intracellular. L-Glutamate:NADP+ oxidoreductase (transaminating) (EC 1.4.1.13), encoded by FRAAL4964 or FRAAL4965 or FRAAL0156 or FRAAL6693 or FRAAL4488 or FRAAL4922 or FRAAL5643 or MetaCyc_GJ82_1854_MONOMER or MetaCyc_GJ82_1855_MONOMER or MetaCyc_GJ82_2333_MONOMER or MetaCyc_GJ82_4894_MONOMER or MetaCyc_GJ82_4895_MONOMER.
- H(+) + NADH(2-) + 2-oxoglutarate + L-glutamine zwitterion <=> NAD(+) + 2 L-glutamate in the intracellular. L-glutamate:NAD+ oxidoreductase (transaminating) (EC 1.4.1.14), encoded by FRAAL4964 or FRAAL4965 or FRAAL0156 or FRAAL6693 or FRAAL4488 or FRAAL4922 or FRAAL5643 or MetaCyc_GJ82_1854_MONOMER.
- H2O + NADP(+) + L-glutamate <=> H(+) + NH4(+) + 2-oxoglutarate + NADPH in the intracellular. L-Glutamate:NADP+ oxidoreductase (deaminating) (EC 1.4.1.13, 1.4.1.2, 1.4.1.3, 1.4.1.4), encoded by FRAAL6693 or FRAAL0156 or FRAAL4964 or FRAAL4965 or MetaCyc_GJ82_6589_MONOMER or MetaCyc_GJ82_1854_MONOMER or MetaCyc_GJ82_1855_MONOMER or MetaCyc_GJ82_2333_MONOMER or MetaCyc_GJ82_4894_MONOMER or MetaCyc_GJ82_4895_MONOMER.
- 4-oxobutanoate + L-glutamate <=> 4-aminobutanoate + 2-oxoglutarate in the intracellular. 4-aminobutanoate:2-oxoglutarate aminotransferase (EC 2.6.1.19), encoded by FRAAL6081 or MetaCyc_GJ82_5978_MONOMER.
- H(+) + L-glutamate <=> CO(2) + 4-aminobutanoate in the intracellular. L-glutamate 1-carboxy-lyase (4-aminobutanoate-forming) (EC 4.1.1.15, 4.1.1.19), encoded by FRAAL0380 or MetaCyc_GJ82_375_MONOMER.
- 4-oxobutanoate + L-alanine zwitterion <=> 4-aminobutanoate + pyruvate in the intracellular. 4-aminobutyrate transaminase (pyruvate dependent) (EC 2.6.1.-, 2.6.1.96), encoded by FRAAL6081.
- pyruvate + glycine <=> L-alanine zwitterion + glyoxylate in the intracellular. L-Alanine:glyoxylate aminotransferase (EC 2.6.1.44), encoded by FRAAL0078.
- H2O + L-alanine zwitterion + NAD(+) <=> H(+) + NADH(2-) + NH4(+) + pyruvate in the intracellular. L-Alanine:NAD+ oxidoreductase (deaminating) (EC 1.4.1.1), encoded by FRAAL0078.
- 2 H(+) + NADH(2-) + succinate(2-) <=> 4-oxobutanoate + H2O + NAD(+) in the intracellular. Succinate-semialdehyde:NAD+ oxidoreductase (EC 1.2.1.16, 1.2.1.24), encoded by FRAAL6362 or FRAAL6372.
- 2 H2O + (S)-1-pyrroline-5-carboxylate + NAD(+) <=> H(+) + NADH(2-) + L-glutamate in the intracellular. (S)-1-pyrroline-5-carboxylate:NAD+ oxidoreductase (EC 1.5.1.-, 1.5.1.12), encoded by FRAAL4347.
- H(+) + L-glutamine zwitterion + ADP + phosphate <=> NH4(+) + ATP + L-glutamate in the intracellular. L-Glutamate:ammonia ligase (ADP-forming) (EC 6.3.1.2), encoded by FRAAL0678 or FRAAL1887 or FRAAL5161 or FRAAL5163 or FRAAL5165 or FRAAL6426 or MetaCyc_GJ82_671_MONOMER or MetaCyc_GJ82_1852_MONOMER or MetaCyc_GJ82_5085_MONOMER or MetaCyc_GJ82_5087_MONOMER or MetaCyc_GJ82_5089_MONOMER or MetaCyc_GJ82_6321_MONOMER.
- 2 H2O + (S)-1-pyrroline-5-carboxylate + NADP(+) <=> H(+) + NADPH + L-glutamate in the intracellular. (S)-1-pyrroline-5-carboxylate:NADP+ oxidoreductase (EC 1.5.1.12), encoded by FRAAL4347 or MetaCyc_GJ82_4282_MONOMER.
- L-glutamine zwitterion + beta-D-fructofuranose 6-phosphate(2-) <=> 2-ammonio-2-deoxy-D-glucopyranose 6-phosphate(1-) + L-glutamate in the intracellular. L-glutamine:D-fructose-6-phosphate isomerase (deaminating) (EC 2.6.1.16), encoded by FRAAL1117 or MetaCyc_GJ82_6518_MONOMER or MetaCyc_GJ82_1100_MONOMER.
- H2O + L-glutamine zwitterion <=> NH4(+) + L-glutamate in the intracellular. L-Glutamine amidohydrolase (EC 1.4.1.13, 1.4.7.1, 3.5.1.2, 3.5.1.38, 4.3.3.6, 6.3.5.4, 6.3.5.5), encoded by FRAAL0678 or FRAAL1887 or FRAAL5161 or FRAAL5163 or FRAAL5165 or FRAAL6426 or MetaCyc_GJ82_1854_MONOMER or MetaCyc_GJ82_2103_MONOMER or MetaCyc_GJ82_1855_MONOMER or MetaCyc_GJ82_2333_MONOMER or MetaCyc_GJ82_4423_MONOMER or MetaCyc_GJ82_4615_MONOMER or MetaCyc_GJ82_4616_MONOMER or MetaCyc_GJ82_4894_MONOMER or MetaCyc_GJ82_4895_MONOMER or MetaCyc_GJ82_5153_MONOMER or MetaCyc_GJ82_5154_MONOMER or MetaCyc_GJ82_5552_MONOMER.
- oxaloacetate + L-glutamate <=> 2-oxoglutarate + L-aspartate(1-) in the intracellular. L-Aspartate:2-oxoglutarate aminotransferase (EC 2.6.1.1), encoded by MetaCyc_GJ82_1046_MONOMER.
- H2O + 2-oxoglutaramate <=> NH4(+) + 2-oxoglutarate in the intracellular. 2-oxoglutaramate amidohydrolase (EC 3.5.1.-, 3.5.1.111, 3.5.1.3, 3.5.1.36), no gene assigned.
- NH4(+) + L-aspartate(1-) <=> L-asparagine zwitterion + H2O in the intracellular. L-Asparagine amidohydrolase (EC 3.5.1.1, 3.5.1.38, 3.5.5.4), encoded by FRAAL4488 or FRAAL4922 or FRAAL5643.
- H(+) + diphosphate(3-) + AMP + (N(omega)-L-arginino)succinate(1-) <=> L-citrulline zwitterion + ATP + L-aspartate(1-) in the intracellular. L-Citrulline:L-aspartate ligase (AMP-forming) (EC 6.3.4.5), encoded by FRAAL5202 or MetaCyc_GJ82_5120_MONOMER.
- pyruvate + L-aspartate(1-) <=> L-alanine zwitterion + oxaloacetate in the intracellular. L-alanine:oxaloacetate aminotransferase (EC 2.6.1.12), encoded by FRAAL0078.
- 2 H(+) + succinate(2-) + NADPH <=> 4-oxobutanoate + H2O + NADP(+) in the intracellular. Succinate-semialdehyde:NADP+ oxidoreductase (EC 1.2.1.16, 1.2.1.79), encoded by FRAAL6362 or FRAAL6372 or MetaCyc_GJ82_6259_MONOMER or MetaCyc_GJ82_6268_MONOMER.
- L-argininium(1+) + fumarate(2-) <=> (N(omega)-L-arginino)succinate(1-) in the intracellular. 2-(Nomega-L-arginino)succinate arginine-lyase (fumarate-forming) (EC 4.3.2.1), encoded by FRAAL5201 or MetaCyc_GJ82_5119_MONOMER.

Genes: FRAAL0128, MetaCyc_GJ82_125_MONOMER, FRAAL6665, MetaCyc_GJ82_6562_MONOMER, FRAAL6660, MetaCyc_GJ82_6557_MONOMER, FRAAL4683, FRAAL4684, FRAAL5234, FRAAL5235, MetaCyc_GJ82_4615_MONOMER, MetaCyc_GJ82_4616_MONOMER, MetaCyc_GJ82_5153_MONOMER, MetaCyc_GJ82_5154_MONOMER, FRAAL5238, MetaCyc_GJ82_5157_MONOMER, FRAAL4488, FRAAL4922, FRAAL5643, FRAAL4964, FRAAL4965, MetaCyc_GJ82_4423_MONOMER, MetaCyc_GJ82_5552_MONOMER, FRAAL2547, MetaCyc_GJ82_2507_MONOMER, FRAAL6672, FRAAL5202, MetaCyc_GJ82_5120_MONOMER, FRAAL5201, MetaCyc_GJ82_5119_MONOMER, FRAAL0078, MetaCyc_GJ82_79_MONOMER, FRAAL6362, FRAAL6372, MetaCyc_GJ82_6259_MONOMER, MetaCyc_GJ82_6268_MONOMER, FRAAL0156, FRAAL6693, MetaCyc_GJ82_1854_MONOMER, MetaCyc_GJ82_1855_MONOMER, MetaCyc_GJ82_2333_MONOMER, MetaCyc_GJ82_4894_MONOMER, MetaCyc_GJ82_4895_MONOMER, MetaCyc_GJ82_151_MONOMER, MetaCyc_GJ82_6589_MONOMER, FRAAL6081, MetaCyc_GJ82_5978_MONOMER, FRAAL0380, MetaCyc_GJ82_375_MONOMER, FRAAL0678, FRAAL1887, FRAAL5161, FRAAL5163, FRAAL5165, FRAAL6426, MetaCyc_GJ82_671_MONOMER, MetaCyc_GJ82_1852_MONOMER, MetaCyc_GJ82_5085_MONOMER, MetaCyc_GJ82_5087_MONOMER, MetaCyc_GJ82_5089_MONOMER, MetaCyc_GJ82_6321_MONOMER, FRAAL4347, MetaCyc_GJ82_4282_MONOMER, FRAAL1117, MetaCyc_GJ82_6518_MONOMER, MetaCyc_GJ82_1100_MONOMER, MetaCyc_GJ82_2103_MONOMER, MetaCyc_GJ82_1046_MONOMER